Lactobacillus reuteri strain 484_32 (Tjmoutinho/Lactobacillus): Pantothenate and CoA biosynthesis
Organism: Limosilactobacillus reuteri
12 reactions and 9 genes.
The model file names no subsystems; reactions are grouped by the subsystem or pathway that their identifiers have in BiGG, VMH, KEGG or MetaCyc, so a group may be only a fragment of its pathway.

1. 2,3-Dihydroxy-3-methylbutanoate hydro-lyase (rxn00898_c), EC 4.2.1.9
   2,3-Dihydroxy-isovalerate -> H2O + 3-Methyl-2-oxobutanoate  (cytosol)
   Genes: 1598_._176_._peg_._1734

2. 5,10-Methylenetetrahydrofolate:3-methyl-2-oxobutanoate hydroxymethyltransferase (rxn00912_c), EC 2.1.2.11
   H2O + 3-Methyl-2-oxobutanoate + 5-10-Methylenetetrahydrofolate <-> Tetrahydrofolate + 2-Dehydropantoate  (cytosol)
   Genes: 1598_._176_._peg_._768

3. (R)-Pantoate:NADP+ 2-oxidoreductase (rxn01790_c), EC 1.1.1.169
   NADP + Pantoate <-> NADPH + H+ + 2-Dehydropantoate  (cytosol)
   Genes: (1598_._176_._peg_._1476 or 1598_._176_._peg_._2038 or 1598_._176_._peg_._2411) or (1598_._176_._peg_._1476 or 1598_._176_._peg_._2038 or 1598_._176_._peg_._2411)

4. ATP:pantothenate 4'-phosphotransferase (rxn12510_c), EC 2.7.1.33
   ATP + PAN <-> ADP + H+ + 4-phosphopantothenate  (cytosol)
   Genes: 1598_._176_._peg_._1281 or 1598_._176_._peg_._1281

5. (R)-4'-Phosphopantothenate:L-cysteine ligase (rxn09177_c), EC 6.3.2.5
   CTP + L-Cysteine + 4-phosphopantothenate -> PPi + CMP + 2 H+ + (R)-4'-Phosphopantothenoyl-L-cysteine  (cytosol)
   Genes: 1598_._176_._peg_._2742

6. ATP:pantothenate 4'-phosphotransferase (rxn03047_c), EC 2.7.1.33
   ATP + N-Pantothenoylcysteine <-> ADP + H+ + (R)-4'-Phosphopantothenoyl-L-cysteine  (cytosol)
   Genes: 1598_._176_._peg_._1281

7. N-[(R)-4'-Phosphopantothenoyl]-L-cysteine carboxy-lyase (rxn02341_c), EC 4.1.1.36
   H+ + (R)-4'-Phosphopantothenoyl-L-cysteine -> CO2 + Phosphopantetheine  (cytosol)
   Genes: 1598_._176_._peg_._2742 and 1598_._176_._peg_._2742

8. ATP:pantetheine-4'-phosphate adenylyltransferase (rxn02175_c), EC 2.7.7.3
   ATP + Phosphopantetheine <-> PPi + Dephospho-CoA  (cytosol)
   Genes: 1598_._176_._peg_._1109

9. ATP:dephospho-CoA 3'-phosphotransferase (rxn00100_c), EC 2.7.1.24
   ATP + Dephospho-CoA -> ADP + CoA + H+  (cytosol)
   Genes: 1598_._176_._peg_._189

10. ATP:pantothenate 4'-phosphotransferase (rxn02128_c), EC 2.7.1.33, 2.7.1.34
   ATP + Pantetheine <-> ADP + H+ + Phosphopantetheine  (cytosol)
   Genes: 1598_._176_._peg_._1281

11. [Acyl-carrier-protein] 4'-pantetheine-phosphohydrolase (rxn06022_c), EC 3.1.4.14
   2 H+ + Phosphopantetheine + apo-ACP -> H2O + ACP  (cytosol)

12. (R)-4'-Phosphopantothenate:L-cysteine ligase (rxn12512_c), EC 6.3.2.5, 6.3.2.51
   ATP + L-Cysteine + 4-phosphopantothenate -> PPi + AMP + 2 H+ + (R)-4'-Phosphopantothenoyl-L-cysteine  (cytosol)
   Genes: 1598_._176_._peg_._2742

Genes: 1598_._176_._peg_._2742, 1598_._176_._peg_._1734, 1598_._176_._peg_._189, 1598_._176_._peg_._1109, 1598_._176_._peg_._1281, 1598_._176_._peg_._1476, 1598_._176_._peg_._2038, 1598_._176_._peg_._2411, 1598_._176_._peg_._768